Organism: Saccharomyces cerevisiae S288C
Source: YMDB

Reactions of these enzymes among the pathway's metabolites
1. PA(12:0/15:1(9Z)) + Hydrogen Ion + Cytidine triphosphate => Pyrophosphate + CDP-DG(12:0/15:1(9Z)); enzyme: Phosphatidate cytidylyltransferase (CDS1), Phosphatidate cytidylyltransferase, mitochondrial (TAM41)
2. CDP-DG(12:0/15:1(9Z)) + Glycerol 3-phosphate => PGP(16:0/16:0) + Hydrogen Ion + Cytidine monophosphate; enzyme: CDP-diacylglycerol--glycerol-3-phosphate 3-phosphatidyltransferase (PGS1)
3. PGP(16:0/16:0) + water => phosphate + PG(16:0/16:0); enzyme: Phosphatidylglycerophosphatase GEP4, mitochondrial (GEP4)
4. PG(16:0/16:0) + CDP-DG(16:0/29:0) => Cytidine monophosphate + Hydrogen Ion + CL(12:0/15:1(9Z)/16:0/29:0); enzyme: Cardiolipin synthase (CRD1)
5. CL(12:0/15:1(9Z)/16:0/29:0) => 1-MLCL(0:0/12:0/15:1(9Z)/16:0); enzyme: Cld1p (N1P9W4)
6. 2-MLCL(12:0/15:1(9Z)/16:0/0:0) => CL(12:0/15:1(9Z)/16:0/29:0); enzyme: Taz1p (N1NWI7)

Proteins
Probable 1-acyl-sn-glycerol-3-phosphate acyltransferase (SLC1, YDL052C, P33333); Glycerol-3-phosphate O-acyltransferase 1 (GPT1, YBL011W, P32784); Glycerol-3-phosphate O-acyltransferase 2 (GPT2, YKR067W, P36148); Lysophospholipid acyltransferase (ALE1, YOR175C, Q08548); CDP-diacylglycerol--glycerol-3-phosphate 3-phosphatidyltransferase (PGS1, YCL004W, P25578); Phosphatidate cytidylyltransferase (CDS1, YBR029C, P38221); Cardiolipin synthase (CRD1, YDL142C, Q07560); Lipase 5 (TGL5, YOR081C, Q12043); Lipase 4 (TGL4, YKR089C, P36165); Phosphatidylglycerophosphatase GEP4, mitochondrial (GEP4, YHR100C, P38812); Taz1p (N1NWI7); Cld1p (N1P9W4); Mitochondrial distribution and morphology protein 35 (MDM35, YKL053C-A, O60200); Mitochondrial distribution and morphology protein 10 (MDM10, YAL010C, P18409); Maintenance of mitochondrial morphology protein 1 (MMM1, YLL006W, P41800); Mitochondrial distribution and morphology protein 34 (MDM34, YGL219C, P53083); Phosphatidate cytidylyltransferase, mitochondrial (TAM41, YGR046W, P53230); Protein UPS1, mitochondrial (UPS1, YLR193C, Q05776); Lysophosphatidic acid:oleoyl-CoA acyltransferase 1 (LOA1, YPR139C, Q06508); Mitochondrial distribution and morphology protein 12 (MDM12, YOL009C, Q92328)

Metabolites
Coenzyme A; Glycerol 3-phosphate; Pyrophosphate; LPA(16:0/0:0); Cytidine triphosphate; Palmityl-CoA; Dihydroxyacetone phosphate; Cytidine monophosphate; NADPH; NADP; hexadec-2-enoyl-CoA; palmitoyl-CoA; hydron; water; phosphate; PA(16:0/16:1(9Z)); CL(12:0/15:1(9Z)/16:0/29:0); 1-MLCL(0:0/12:0/15:1(9Z)/16:0); 2-MLCL(12:0/15:1(9Z)/16:0/0:0); CDP-DG(12:0/15:1(9Z)); CDP-DG(16:0/29:0); PA(12:0/15:1(9Z)); PGP(16:0/16:0); PG(16:0/16:0); Glycerone phosphate

Pathway: Cardiolipin Biosynthesis CL(12:0/15:1(9Z)/16:0/29:0) (PW007088)